EMBL GEMs Streptomyces paucisporeus CGMCC 4 2025: Putative Transporters
Organism: Streptomyces paucisporeus CGMCC 4 2025
3 reactions and 1 gene.
The model file names no subsystems; reactions are grouped by the subsystem or pathway that their identifiers have in BiGG, VMH, KEGG or MetaCyc, so a group may be only a fragment of its pathway.

1. D-glucarate transport via proton symport, reversible
   D-Glucarate [extracellular space] + H+ [extracellular space] <-> D-Glucarate [cytosol] + H+ [cytosol]

2. 3-hydroxycinnamic acid transport via proton symport, reversible
   3-hydroxycinnamic acid [extracellular space] + H+ [extracellular space] <-> 3-hydroxycinnamic acid [cytosol] + H+ [cytosol]
   Genes: WP_073498596.1

3. 3-(3-hydroxyphenyl)propionate transport via proton symport, reversible
   3-(3-hydroxy-phenyl)propionate [extracellular space] + H+ [extracellular space] <-> 3-(3-hydroxy-phenyl)propionate [cytosol] + H+ [cytosol]
   Genes: WP_073498596.1